A KEGG organism pathway
Organism: Burkholderia mallei 2000031063 (Prokaryotes > Bacteria > Betaproteobacteria > Burkholderia)
Genes are placed on KEGG's reference pathway by orthology. The organism may not use every step.

Reaction sequence 1
(1) Acetyl-[acyl-carrier protein] + Malonyl-[acyl-carrier protein] => Acetoacetyl-[acp]. Acetyl-[acyl-carrier protein] + Malonyl-[acyl-carrier protein] <=> Acetoacetyl-[acp] + CO2 + Acyl-carrier protein (R04355, EC 2.3.1.179). Catalysed by 3-oxoacyl-[acyl-carrier-protein] synthase II: DM57_2553.
(2) Acetoacetyl-[acp] <=> (3R)-3-Hydroxybutanoyl-[acyl-carrier protein]. (3R)-3-Hydroxybutanoyl-[acyl-carrier protein] + NADP+ <=> Acetoacetyl-[acp] + NADPH + H+ (R04533, EC 1.1.1.100). Catalysed by 3-oxoacyl-[acyl-carrier protein] reductase: DM57_10220, DM57_11200, fabG (DM57_2551), fabG (DM57_2730), DM57_685.
(3) (3R)-3-Hydroxybutanoyl-[acyl-carrier protein] <=> But-2-enoyl-[acyl-carrier protein]. (3R)-3-Hydroxybutanoyl-[acyl-carrier protein] <=> But-2-enoyl-[acyl-carrier protein] + H2O (R04428, EC 4.2.1.59). Catalysed by 3-hydroxyacyl-[acyl-carrier-protein] dehydratase: fabZ (DM57_371).
(4) But-2-enoyl-[acyl-carrier protein] <=> Butyryl-[acp]. Butyryl-[acp] + NAD+ <=> But-2-enoyl-[acyl-carrier protein] + NADH + H+ (R04429, EC 1.3.1.9). Catalysed by enoyl-[acyl-carrier protein] reductase I: DM57_10030, DM57_431; enoyl-[acyl-carrier protein] reductase / trans-2-enoyl-CoA reductase (NAD+): DM57_2939. Alternatively: Butyryl-[acp] + NADP+ <=> But-2-enoyl-[acyl-carrier protein] + NADPH + H+ (R04430, EC 1.3.1.10). Catalysed by enoyl-[acyl-carrier protein] reductase I: DM57_10030, DM57_431.
(5) Butyryl-[acp] + Malonyl-[acyl-carrier protein] => 3-Oxohexanoyl-[acp]. Butyryl-[acp] + Malonyl-[acyl-carrier protein] <=> 3-Oxohexanoyl-[acp] + CO2 + Acyl-carrier protein (R04952, EC 2.3.1.179). Catalysed by 3-oxoacyl-[acyl-carrier-protein] synthase II: DM57_2553.
(6) 3-Oxohexanoyl-[acp] <=> (3R)-3-Hydroxyhexanoyl-[acyl-carrier protein]. (3R)-3-Hydroxyhexanoyl-[acyl-carrier protein] + NADP+ <=> 3-Oxohexanoyl-[acp] + NADPH + H+ (R04953, EC 1.1.1.100). Catalysed by 3-oxoacyl-[acyl-carrier protein] reductase: DM57_10220, DM57_11200, fabG, DM57_685.
(7) (3R)-3-Hydroxyhexanoyl-[acyl-carrier protein] <=> trans-Hex-2-enoyl-[acp]. (3R)-3-Hydroxyhexanoyl-[acyl-carrier protein] <=> trans-Hex-2-enoyl-[acp] + H2O (R04954, EC 4.2.1.59). Catalysed by 3-hydroxyacyl-[acyl-carrier-protein] dehydratase: fabZ.
(8) trans-Hex-2-enoyl-[acp] <=> Hexanoyl-[acp]. Hexanoyl-[acp] + NAD+ <=> trans-Hex-2-enoyl-[acp] + NADH + H+ (R04955, EC 1.3.1.9). Catalysed by enoyl-[acyl-carrier protein] reductase I: DM57_10030, DM57_431; enoyl-[acyl-carrier protein] reductase / trans-2-enoyl-CoA reductase (NAD+): DM57_2939. Alternatively: Hexanoyl-[acp] + NADP+ <=> trans-Hex-2-enoyl-[acp] + NADPH + H+ (R04956, EC 1.3.1.10). Catalysed by enoyl-[acyl-carrier protein] reductase I: DM57_10030, DM57_431.
(9) Hexanoyl-[acp] + Malonyl-[acyl-carrier protein] => 3-Oxooctanoyl-[acp]. Hexanoyl-[acp] + Malonyl-[acyl-carrier protein] <=> 3-Oxooctanoyl-[acp] + CO2 + Acyl-carrier protein (R04957, EC 2.3.1.179). Catalysed by 3-oxoacyl-[acyl-carrier-protein] synthase II: DM57_2553.
(10) 3-Oxooctanoyl-[acp] <=> (3R)-3-Hydroxyoctanoyl-[acyl-carrier protein]. (3R)-3-Hydroxyoctanoyl-[acyl-carrier protein] + NADP+ <=> 3-Oxooctanoyl-[acp] + NADPH + H+ (R04536, EC 1.1.1.100). Catalysed by 3-oxoacyl-[acyl-carrier protein] reductase: DM57_10220, DM57_11200, fabG, DM57_685.
(11) (3R)-3-Hydroxyoctanoyl-[acyl-carrier protein] <=> trans-Oct-2-enoyl-[acp]. (3R)-3-Hydroxyoctanoyl-[acyl-carrier protein] <=> trans-Oct-2-enoyl-[acp] + H2O (R04537, EC 4.2.1.59). Catalysed by 3-hydroxyacyl-[acyl-carrier-protein] dehydratase: fabZ.
(12) trans-Oct-2-enoyl-[acp] <=> Octanoyl-[acp]. Octanoyl-[acp] + NAD+ <=> trans-Oct-2-enoyl-[acp] + NADH + H+ (R04958, EC 1.3.1.9). Catalysed by enoyl-[acyl-carrier protein] reductase I: DM57_10030, DM57_431; enoyl-[acyl-carrier protein] reductase / trans-2-enoyl-CoA reductase (NAD+): DM57_2939. Alternatively: Octanoyl-[acp] + NADP+ <=> trans-Oct-2-enoyl-[acp] + NADPH + H+ (R04959, EC 1.3.1.10). Catalysed by enoyl-[acyl-carrier protein] reductase I: DM57_10030, DM57_431.
(13) Octanoyl-[acp] + Malonyl-[acyl-carrier protein] => 3-Oxodecanoyl-[acp]. Octanoyl-[acp] + Malonyl-[acyl-carrier protein] <=> 3-Oxodecanoyl-[acp] + CO2 + Acyl-carrier protein (R04960, EC 2.3.1.179). Catalysed by 3-oxoacyl-[acyl-carrier-protein] synthase II: DM57_2553.
(14) 3-Oxodecanoyl-[acp] <=> (3R)-3-Hydroxydecanoyl-[acyl-carrier protein]. (3R)-3-Hydroxydecanoyl-[acyl-carrier protein] + NADP+ <=> 3-Oxodecanoyl-[acp] + NADPH (R04534, EC 1.1.1.100). Catalysed by 3-oxoacyl-[acyl-carrier protein] reductase: DM57_10220, DM57_11200, fabG, DM57_685.
(15) (3R)-3-Hydroxydecanoyl-[acyl-carrier protein] <=> trans-Dec-2-enoyl-[acp]. (3R)-3-Hydroxydecanoyl-[acyl-carrier protein] <=> trans-Dec-2-enoyl-[acp] + H2O (R04535, EC 4.2.1.59). Catalysed by 3-hydroxyacyl-[acyl-carrier-protein] dehydratase: fabZ.
(16) trans-Dec-2-enoyl-[acp] <=> Decanoyl-[acp]. Decanoyl-[acp] + NAD+ <=> trans-Dec-2-enoyl-[acp] + NADH + H+ (R04961, EC 1.3.1.9). Catalysed by enoyl-[acyl-carrier protein] reductase I: DM57_10030, DM57_431; enoyl-[acyl-carrier protein] reductase / trans-2-enoyl-CoA reductase (NAD+): DM57_2939. Alternatively: Decanoyl-[acp] + NADP+ <=> trans-Dec-2-enoyl-[acp] + NADPH + H+ (R04962, EC 1.3.1.10). Catalysed by enoyl-[acyl-carrier protein] reductase I: DM57_10030, DM57_431.
(17) Decanoyl-[acp] + Malonyl-[acyl-carrier protein] => 3-Oxododecanoyl-[acp]. Decanoyl-[acp] + Malonyl-[acyl-carrier protein] <=> 3-Oxododecanoyl-[acp] + CO2 + Acyl-carrier protein (R04963, EC 2.3.1.179). Catalysed by 3-oxoacyl-[acyl-carrier-protein] synthase II: DM57_2553.
(18) 3-Oxododecanoyl-[acp] <=> (3R)-3-Hydroxydodecanoyl-[acyl-carrier protein]. (3R)-3-Hydroxydodecanoyl-[acyl-carrier protein] + NADP+ <=> 3-Oxododecanoyl-[acp] + NADPH + H+ (R04964, EC 1.1.1.100). Catalysed by 3-oxoacyl-[acyl-carrier protein] reductase: DM57_10220, DM57_11200, fabG, DM57_685.
(19) (3R)-3-Hydroxydodecanoyl-[acyl-carrier protein] <=> trans-Dodec-2-enoyl-[acp]. (3R)-3-Hydroxydodecanoyl-[acyl-carrier protein] <=> trans-Dodec-2-enoyl-[acp] + H2O (R04965, EC 4.2.1.59). Catalysed by 3-hydroxyacyl-[acyl-carrier-protein] dehydratase: fabZ.
(20) trans-Dodec-2-enoyl-[acp] <=> Dodecanoyl-[acyl-carrier protein]. Dodecanoyl-[acyl-carrier protein] + NAD+ <=> trans-Dodec-2-enoyl-[acp] + NADH + H+ (R04724, EC 1.3.1.9). Catalysed by enoyl-[acyl-carrier protein] reductase I: DM57_10030, DM57_431; enoyl-[acyl-carrier protein] reductase / trans-2-enoyl-CoA reductase (NAD+): DM57_2939. Alternatively: Dodecanoyl-[acyl-carrier protein] + NADP+ <=> trans-Dodec-2-enoyl-[acp] + NADPH + H+ (R04725, EC 1.3.1.10). Catalysed by enoyl-[acyl-carrier protein] reductase I: DM57_10030, DM57_431.
(21) Dodecanoyl-[acyl-carrier protein] + Malonyl-[acyl-carrier protein] => 3-Oxotetradecanoyl-[acp]. Dodecanoyl-[acyl-carrier protein] + Malonyl-[acyl-carrier protein] <=> 3-Oxotetradecanoyl-[acp] + CO2 + Acyl-carrier protein (R04726, EC 2.3.1.179). Catalysed by 3-oxoacyl-[acyl-carrier-protein] synthase II: DM57_2553.
(22) 3-Oxotetradecanoyl-[acp] <=> (3R)-3-Hydroxytetradecanoyl-[acyl-carrier protein]. (3R)-3-Hydroxytetradecanoyl-[acyl-carrier protein] + NADP+ <=> 3-Oxotetradecanoyl-[acp] + NADPH + H+ (R04566, EC 1.1.1.100). Catalysed by 3-oxoacyl-[acyl-carrier protein] reductase: DM57_10220, DM57_11200, fabG, DM57_685.
(23) (3R)-3-Hydroxytetradecanoyl-[acyl-carrier protein] <=> trans-Tetradec-2-enoyl-[acp]. (3R)-3-Hydroxytetradecanoyl-[acyl-carrier protein] <=> trans-Tetradec-2-enoyl-[acp] + H2O (R04568, EC 4.2.1.59). Catalysed by 3-hydroxyacyl-[acyl-carrier-protein] dehydratase: fabZ.
(24) trans-Tetradec-2-enoyl-[acp] <=> Tetradecanoyl-[acp]. Tetradecanoyl-[acp] + NAD+ <=> trans-Tetradec-2-enoyl-[acp] + NADH + H+ (R04966, EC 1.3.1.9). Catalysed by enoyl-[acyl-carrier protein] reductase I: DM57_10030, DM57_431; enoyl-[acyl-carrier protein] reductase / trans-2-enoyl-CoA reductase (NAD+): DM57_2939. Alternatively: Tetradecanoyl-[acp] + NADP+ <=> trans-Tetradec-2-enoyl-[acp] + NADPH + H+ (R04967, EC 1.3.1.10). Catalysed by enoyl-[acyl-carrier protein] reductase I: DM57_10030, DM57_431.
(25) Tetradecanoyl-[acp] + Malonyl-[acyl-carrier protein] => 3-Oxohexadecanoyl-[acp]. Tetradecanoyl-[acp] + Malonyl-[acyl-carrier protein] <=> 3-Oxohexadecanoyl-[acp] + CO2 + Acyl-carrier protein (R04968, EC 2.3.1.179). Catalysed by 3-oxoacyl-[acyl-carrier-protein] synthase II: DM57_2553.
(26) 3-Oxohexadecanoyl-[acp] <=> (3R)-3-Hydroxypalmitoyl-[acyl-carrier protein]. (3R)-3-Hydroxypalmitoyl-[acyl-carrier protein] + NADP+ <=> 3-Oxohexadecanoyl-[acp] + NADPH + H+ (R04543, EC 1.1.1.100). Catalysed by 3-oxoacyl-[acyl-carrier protein] reductase: DM57_10220, DM57_11200, fabG, DM57_685.
(27) (3R)-3-Hydroxypalmitoyl-[acyl-carrier protein] <=> trans-Hexadec-2-enoyl-[acp]. (3R)-3-Hydroxypalmitoyl-[acyl-carrier protein] <=> trans-Hexadec-2-enoyl-[acp] + H2O (R04544, EC 4.2.1.59). Catalysed by 3-hydroxyacyl-[acyl-carrier-protein] dehydratase: fabZ.
(28) trans-Hexadec-2-enoyl-[acp] <=> Hexadecanoyl-[acp]. Hexadecanoyl-[acp] + NAD+ <=> trans-Hexadec-2-enoyl-[acp] + NADH + H+ (R04969, EC 1.3.1.9). Catalysed by enoyl-[acyl-carrier protein] reductase I: DM57_10030, DM57_431; enoyl-[acyl-carrier protein] reductase / trans-2-enoyl-CoA reductase (NAD+): DM57_2939. Alternatively: Hexadecanoyl-[acp] + NADP+ <=> trans-Hexadec-2-enoyl-[acp] + NADPH + H+ (R04970, EC 1.3.1.10). Catalysed by enoyl-[acyl-carrier protein] reductase I: DM57_10030, DM57_431.

Reaction sequence 2 (genes listed for only part of it)
(1) Acetyl-CoA <=> Malonyl-CoA. ATP + Acetyl-CoA + HCO3- <=> ADP + Orthophosphate + Malonyl-CoA (R00742, EC 6.4.1.2). Catalysed by acetyl-CoA carboxylase, biotin carboxylase subunit: DM57_06620, DM57_1272; acetyl-CoA carboxylase carboxyl transferase subunit alpha: DM57_470; acetyl-CoA carboxylase carboxyl transferase subunit beta: DM57_07395; acetyl-CoA carboxylase biotin carboxyl carrier protein: DM57_06625, DM57_1271.
(2) Malonyl-CoA => Malonyl-[acyl-carrier protein]. Malonyl-CoA + Acyl-carrier protein <=> CoA + Malonyl-[acyl-carrier protein] (R01626, EC 2.3.1.39). Catalysed by [acyl-carrier-protein] S-malonyltransferase: DM57_14950, DM57_2550.
(3) From the substrate of step 1: Acetyl-CoA => Acetyl-[acyl-carrier protein]. Reaction R01624. No gene is listed for this step.
(4) Acetyl-[acyl-carrier protein] + Malonyl-[acyl-carrier protein] => Acetoacetyl-[acp]. Reaction R04355 (DM57_2553), as in step 1 of reaction sequence 1.
  Alternative to steps 3-4: Acetyl-CoA + Malonyl-[acyl-carrier protein] => Acetoacetyl-[acp]. Acetyl-CoA + Malonyl-[acyl-carrier protein] <=> Acetoacetyl-[acp] + CoA + CO2 (R10707, EC 2.3.1.180). Catalysed by 3-oxoacyl-[acyl-carrier-protein] synthase III: DM57_1631, DM57_1633, DM57_2549.

Further reactions
  Hexadecanoic acid => Palmitoyl-CoA. ATP + Hexadecanoic acid + CoA <=> AMP + Palmitoyl-CoA + Diphosphate (R01280, EC 6.2.1.3). Catalysed by long-chain-fatty-acid---CoA ligase: DM57_2395, DM57_3129.
  Acyl-[acyl-carrier protein] + Malonyl-[acyl-carrier protein] => 3-Oxoacyl-[acyl-carrier protein]. Acyl-[acyl-carrier protein] + Malonyl-[acyl-carrier protein] <=> 3-Oxoacyl-[acyl-carrier protein] + CO2 + Acyl-carrier protein (R02768, EC 2.3.1.179). Catalysed by 3-oxoacyl-[acyl-carrier-protein] synthase II: DM57_2553.
  3-Oxoacyl-[acyl-carrier protein] <=> (3R)-3-Hydroxyacyl-[acyl-carrier protein]. (3R)-3-Hydroxyacyl-[acyl-carrier protein] + NADP+ <=> 3-Oxoacyl-[acyl-carrier protein] + NADPH + H+ (R02767, EC 1.1.1.100). Catalysed by 3-oxoacyl-[acyl-carrier protein] reductase: DM57_10220, DM57_11200, fabG, DM57_685.
  (3R)-3-Hydroxyacyl-[acyl-carrier protein] <=> trans-2,3-Dehydroacyl-[acyl-carrier protein]. (3R)-3-Hydroxyacyl-[acyl-carrier protein] <=> trans-2,3-Dehydroacyl-[acyl-carrier protein] + H2O (R10208, EC 4.2.1.59). Catalysed by 3-hydroxyacyl-[acyl-carrier-protein] dehydratase: fabZ.
  trans-2,3-Dehydroacyl-[acyl-carrier protein] <=> Acyl-[acyl-carrier protein]. Acyl-[acyl-carrier protein] + NAD+ <=> trans-2,3-Dehydroacyl-[acyl-carrier protein] + NADH + H+ (R01403, EC 1.3.1.9). Catalysed by enoyl-[acyl-carrier protein] reductase I: DM57_10030, DM57_431; enoyl-[acyl-carrier protein] reductase / trans-2-enoyl-CoA reductase (NAD+): DM57_2939.
  trans-2,3-Dehydroacyl-[acyl-carrier protein] <=> Acyl-[acyl-carrier protein]. Acyl-[acyl-carrier protein] + NADP+ <=> trans-2,3-Dehydroacyl-[acyl-carrier protein] + NADPH + H+ (R01404, EC 1.3.1.10). Catalysed by enoyl-[acyl-carrier protein] reductase I: DM57_10030, DM57_431.
  Hexadecanoyl-[acp] + Malonyl-[acyl-carrier protein] => 3-Oxostearoyl-[acp]. Hexadecanoyl-[acp] + Malonyl-[acyl-carrier protein] <=> 3-Oxostearoyl-[acp] + Acyl-carrier protein + CO2 (R07762, EC 2.3.1.179). Catalysed by 3-oxoacyl-[acyl-carrier-protein] synthase II: DM57_2553.
  3-Oxostearoyl-[acp] <=> (3R)-3-Hydroxyoctadecanoyl-[acyl-carrier protein]. 3-Oxostearoyl-[acp] + NADPH + H+ <=> (3R)-3-Hydroxyoctadecanoyl-[acyl-carrier protein] + NADP+ (R07763, EC 1.1.1.100). Catalysed by 3-oxoacyl-[acyl-carrier protein] reductase: DM57_10220, DM57_11200, fabG, DM57_685.
  (3R)-3-Hydroxyoctadecanoyl-[acyl-carrier protein] <=> (2E)-Octadecenoyl-[acp]. (3R)-3-Hydroxyoctadecanoyl-[acyl-carrier protein] <=> (2E)-Octadecenoyl-[acp] + H2O (R07764, EC 2.3.1.-, 4.2.1.-). Catalysed by 3-hydroxyacyl-[acyl-carrier-protein] dehydratase: fabZ.
  (2E)-Octadecenoyl-[acp] <=> Octadecanoyl-[acyl-carrier protein]. (2E)-Octadecenoyl-[acp] + NADH + H+ <=> Octadecanoyl-[acyl-carrier protein] + NAD+ (R07765, EC 1.3.1.9). Catalysed by enoyl-[acyl-carrier protein] reductase I: DM57_10030, DM57_431.
  Long-chain fatty acid => Long-chain acyl-CoA. ATP + Long-chain fatty acid + CoA <=> AMP + Diphosphate + Long-chain acyl-CoA (R00390, EC 6.2.1.3). Catalysed by long-chain-fatty-acid---CoA ligase: DM57_2395, DM57_3129.

Other genes on the map
  DM57_1632: acyl carrier protein [K02078]
  DM57_2552: acyl carrier protein [K02078]

The pathway described above: Fatty acid biosynthesis - Burkholderia mallei 2000031063
KEGG pathway bmai00061
Class: Metabolism > Lipid metabolism

Modules complete in this genome
  beta-Oxidation, acyl-CoA synthesis (M00086)
  Fatty acid biosynthesis, initiation (M00082)
  Fatty acid biosynthesis, elongation (M00083)
